Glycine, serine and threonine metabolism in an organism or community that the file does not name
Subsystem of Product (YiannisVasilas/Project), a genome-scale metabolic model of an organism or community that the file does not name. It holds 17 reactions and 49 genes.
The model file names no subsystems; reactions are grouped by the subsystem or pathway that their identifiers have in BiGG, VMH, KEGG or MetaCyc, so a group may be only a fragment of its pathway.

- H2O + O-Phospho-L-serine → Orthophosphate + L-Serine in the cytosol. phosphoserine phosphatase (EC 3.1.3.3), encoded by 107_98 or 45_31.
- Glyoxylate + L-Serine ⇌ Glycine + Hydroxypyruvate in the cytosol. serine-pyruvate aminotransferase/aspartate aminotransferase (EC 2.6.1.45), encoded by 66_23.
- Glycine + Lipoylprotein ⇌ S-Aminomethyldihydrolipoylprotein + CO2 in the cytosol. glycine dehydrogenase (EC 1.4.4.2), encoded by 79_16 or 110_9 or 6_20 or 66_20.
- Acetyl-CoA + Glycine ⇌ L-2-Amino-3-oxobutanoicacid + CoA in the cytosol. 2-amino-3-ketobutyrate coenzyme A ligase (EC 2.3.1.29, 2.3.1.37), encoded by 41_13 or 65_42 or 143_5.
- NAD + L-Threonine ⇌ L-2-Amino-3-oxobutanoicacid + H + NADH in the cytosol. L-threonine 3-dehydrogenase, encoded by 106_1 or 143_6.
- Glycine + H + Succinyl-CoA → 5-Aminolevulinate + CO2 + CoA in the cytosol. 5-aminolevulinate synthase, encoded by 41_13 or 143_5 or 65_42.
- L-Serine → NH3 + Pyruvate in the cytosol. L-serine ammonia-lyase (EC 4.3.1.15, 4.3.1.17, 4.3.1.19), encoded by 126_34 or 132_67 or 17_4.
- L-Serine ⇌ D-Serine in the cytosol. serine racemase (EC 5.1.1.10, 5.1.1.18), no gene assigned.
- 2-Oxoglutarate + O-Phospho-L-serine ⇌ 3-Phosphonooxypyruvate + L-Glutamate in the cytosol. phosphoserine aminotransferase (EC 2.6.1.52), encoded by 107_99.
- 3-Phospho-D-glycerate + NAD ⇌ 3-Phosphonooxypyruvate + H + NADH in the cytosol. D-isomer specific 2-hydroxyacid dehydrogenase, NAD binding subunit (EC 1.1.1.95), encoded by 120_37 or 144_9 or 73_119 or 133_35 or 109_100 or 107_100 or 71_43 or 132_21 or 109_95.
- Betainealdehyde + H2O + NAD ⇌ Betaine + 2 H + NADH in the cytosol. betaine aldehyde dehydrogenase (EC 1.2.1.8), encoded by 116_5 or 80_9 or 85_13 or 83_13 or 136_10 or 133_82 or 133_40 or 128_112 or 69_15 or 42_13 or 40_33 or 109_10 or 112_147 or 79_32 or 107_40 or 79_33.
- Betaine + L-Homocysteine → N,N-Dimethylglycine + L-Methionine in the cytosol. Betaine-homocysteine S-methyltransferase (EC 2.1.1.5), no gene assigned.
- N,N-Dimethylglycine + FAD + H2O ⇌ FADH2 + Formaldehyde + Sarcosine in the cytosol. dimethylglycine dehydrogenase, no gene assigned.
- H2O + Oxygen + Sarcosine → Formaldehyde + Glycine + H2O2 in the cytosol. putative sarcosine oxidase (EC 1.5.3.1), encoded by 66_14 or 69_7 or 111_38 or 131_29 or 111_36 or 111_35 or 79_32 or 115_1.
- ATP + L-Homoserine ⇌ ADP + H + O-Phospho-L-homoserine in the cytosol. Homoserine kinase (EC 2.7.1.39), no gene assigned.
- H2O + O-Phospho-L-homoserine → Orthophosphate + L-Threonine in the cytosol. threonine synthase (EC 4.2.3.1), encoded by 86_3.
- L-Threonine → Acetaldehyde + Glycine in the cytosol. L-threonine aldolase (EC 4.1.2.48, 4.1.2.5), no gene assigned.